One subsystem of Model Exported from COBRA Toolbox (emilpaulitz/PCM), a genome-scale metabolic model of an organism or community that the file does not name: 35 reactions and 15 genes.

- 2 Geranylgeranyl_diphosphate <=> Diphosphate, Pyrophosphate + Prephytoene diphosphate in the chloroplast. geranylgeranyl-diphosphate:geranylgeranyl-diphosphate geranylgeranyltransferase (prephytoene-diphosphate-forming); 2.5.2.32 (EC 2.5.1.32, 2.5.1.148), encoded by lcl_JABCRI010000018.1_prot_KAF8389617.1_91 or lcl_JABCRI010000018.1_prot_KAF8389618.1_92 or lcl_JABCRI010000023.1_prot_KAF8378862.1_878.
- Prephytoene diphosphate <=> Diphosphate, Pyrophosphate + all-trans-Phytoene in the chloroplast. prephytoene diphosphate:geranylgeranyl-diphosphate geranylgeranyltransferase; 2.5.2.32 (EC 2.5.1.32), encoded by lcl_JABCRI010000018.1_prot_KAF8389617.1_91 or lcl_JABCRI010000018.1_prot_KAF8389618.1_92 or lcl_JABCRI010000023.1_prot_KAF8378862.1_878.
- Prephytoene diphosphate <=> Diphosphate, Pyrophosphate + 15-cis-Phytoene in the chloroplast. prephytoene diphosphate:geranylgeranyl-diphosphate geranylgeranyltransferase; 2.5.2.32 (EC 2.5.1.32), encoded by lcl_JABCRI010000018.1_prot_KAF8389617.1_91 or lcl_JABCRI010000018.1_prot_KAF8389618.1_92 or lcl_JABCRI010000023.1_prot_KAF8378862.1_878.
- NAD+ + all-trans-Phytoene <=> NADH + H+, proton + all-trans-Phytofluene in the chloroplast. 15-cis-phytoene:plastoquinone oxidoreductase (EC 1.3.5.5), no gene assigned.
- NAD+ + all-trans-Phytofluene <=> NADH + H+, proton + all-trans-zeta-Carotene in the chloroplast. 15-cis-phytoene:acceptor oxidoreductase (EC 1.3.5.5, 1.3.99.30), encoded by HHK36_004605.
- NADH + O2, oxygen + H+, proton + all-trans-zeta-Carotene <=> 2 H2O, water + NAD+ + all-trans-Neurosporene in the chloroplast. zeta-Carotene, hydrogen-donor:oxygen oxidoreductase (EC 1.3.5.6, 1.3.99.30), encoded by HHK36_004605 or HHK36_012655 or HHK36_020611 or lcl_JABCRI010000008.1_prot_KAF8401709.1_527 or lcl_JABCRI010000014.1_prot_KAF8394403.1_693.
- NADH + O2, oxygen + H+, proton + all-trans-Neurosporene <=> 2 H2O, water + NAD+ + Lycopene in the chloroplast. Neurosporene, hydrogen-donor:oxygen oxidoreductase (EC 1.3.5.6, 1.3.99.30), encoded by HHK36_004605 or HHK36_012655 or HHK36_020611 or lcl_JABCRI010000008.1_prot_KAF8401709.1_527 or lcl_JABCRI010000014.1_prot_KAF8394403.1_693.
- O2, oxygen + 2 H+, proton + 2 Reduced ferredoxin + alpha-Carotene <=> H2O, water + 2 Oxidized ferredoxin + Zeinoxanthin in the chloroplast. alpha-carotene,reduced ferredoxin [iron-sulfur] cluster:oxygen 3-oxidoreductase (EC 1.14.15.24), encoded by lcl_JABCRI010000001.1_prot_KAF8413220.1_1173 or lcl_JABCRI010000022.1_prot_KAF8379571.1_644.
- O2, oxygen + H+, proton + [Reduced NADPH---hemoprotein reductase] + Zeinoxanthin <=> H2O, water + [Oxidized NADPH---hemoprotein reductase] + Lutein in the chloroplast. zeinoxanthin,[reduced NADPH---hemoprotein reductase]:oxygen oxidoreductase (3-hydroxylating) (EC 1.14.14.158), no gene assigned.
- O2, oxygen + 2 H+, proton + 2 Reduced ferredoxin + Echinenone <=> H2O, water + 2 Oxidized ferredoxin + 3'-Hydroxyechinenone in the chloroplast. echinenone,reduced ferredoxin [iron-sulfur] cluster:oxygen 3-oxidoreductase (EC 1.14.15.24), encoded by lcl_JABCRI010000001.1_prot_KAF8413220.1_1173 or lcl_JABCRI010000022.1_prot_KAF8379571.1_644.
- O2, oxygen + 2 H+, proton + 2 Reduced ferredoxin + Echinenone <=> H2O, water + 2 Oxidized ferredoxin + 3-Hydroxyechinenone in the chloroplast. echinenone,reduced ferredoxin [iron-sulfur] cluster:oxygen 3-oxidoreductase (EC 1.14.15.24), encoded by lcl_JABCRI010000001.1_prot_KAF8413220.1_1173 or lcl_JABCRI010000022.1_prot_KAF8379571.1_644.
- O2, oxygen + 2 H+, proton + 2 Reduced ferredoxin + 3'-Hydroxyechinenone <=> H2O, water + 2 Oxidized ferredoxin + Adonixanthin in the chloroplast. 3'-hydroxyechinenone,reduced ferredoxin [iron-sulfur] cluster:oxygen 3-oxidoreductase (EC 1.14.15.24), encoded by lcl_JABCRI010000001.1_prot_KAF8413220.1_1173 or lcl_JABCRI010000022.1_prot_KAF8379571.1_644.
- O2, oxygen + 2 H+, proton + 2 Reduced ferredoxin + 3-Hydroxyechinenone <=> H2O, water + 2 Oxidized ferredoxin + Adonixanthin in the chloroplast. 3-hydroxyechinenone,reduced ferredoxin [iron-sulfur] cluster:oxygen 3-oxidoreductase (EC 1.14.15.24), encoded by lcl_JABCRI010000001.1_prot_KAF8413220.1_1173 or lcl_JABCRI010000022.1_prot_KAF8379571.1_644.
- O2, oxygen + 2 H+, proton + 2 Reduced ferredoxin + alpha-Cryptoxanthin <=> H2O, water + 2 Oxidized ferredoxin + Lutein in the chloroplast. alpha-cryptoxanthin,reduced ferredoxin [iron-sulfur] cluster:oxygen 3-oxidoreductase (EC 1.14.15.24), encoded by lcl_JABCRI010000001.1_prot_KAF8413220.1_1173 or lcl_JABCRI010000022.1_prot_KAF8379571.1_644.
- O2, oxygen + 2 H+, proton + 2 Reduced ferredoxin + Canthaxanthin <=> H2O, water + 2 Oxidized ferredoxin + Phoenicoxanthin in the chloroplast. canthaxanthin,reduced ferredoxin [iron-sulfur] cluster:oxygen 3-oxidoreductase (EC 1.14.15.24), encoded by lcl_JABCRI010000001.1_prot_KAF8413220.1_1173 or lcl_JABCRI010000022.1_prot_KAF8379571.1_644.
- O2, oxygen + 2 H+, proton + 2 Reduced ferredoxin + Phoenicoxanthin <=> H2O, water + 2 Oxidized ferredoxin + Astaxanthin in the chloroplast. phoenicoxanthin,reduced ferredoxin [iron-sulfur] cluster:oxygen 3'-oxidoreductase (EC 1.14.15.24), encoded by lcl_JABCRI010000001.1_prot_KAF8413220.1_1173 or lcl_JABCRI010000022.1_prot_KAF8379571.1_644.
- NADPH + [Oxidized NADPH---hemoprotein reductase] <=> NADP+ + [Reduced NADPH---hemoprotein reductase] in the chloroplast. cytochrome P-450 reductase (EC 1.6.2.4), no gene assigned. Probably in the ER; noother way to reduce this compound was found
- Lycopene => gamma-carotene in the chloroplast. carotenoid beta-end group lyase (decyclizing) (EC 5.5.1.19), encoded by lcl_JABCRI010000007.1_prot_KAF8403597.1_1149.
- gamma-carotene => beta-Carotene in the chloroplast. carotenoid beta-end group lyase (decyclizing) (EC 5.5.1.19), encoded by lcl_JABCRI010000007.1_prot_KAF8403597.1_1149.
- O2, oxygen + 2 H+, proton + 2 Reduced ferredoxin + beta-Carotene => H2O, water + 2 Oxidized ferredoxin + beta-Cryptoxanthin in the chloroplast. beta-carotene,reduced ferredoxin [iron-sulfur] cluster:oxygen 3-oxidoreductase (EC 1.14.15.24), encoded by lcl_JABCRI010000001.1_prot_KAF8413220.1_1173 or lcl_JABCRI010000022.1_prot_KAF8379571.1_644.
- O2, oxygen + 2 H+, proton + 2 Reduced ferredoxin + beta-Cryptoxanthin => H2O, water + 2 Oxidized ferredoxin + Zeaxanthin in the chloroplast. beta-cryptoxanthin,reduced ferredoxin [iron-sulfur] cluster:oxygen 3-oxidoreductase (EC 1.14.15.24), encoded by lcl_JABCRI010000001.1_prot_KAF8413220.1_1173 or lcl_JABCRI010000022.1_prot_KAF8379571.1_644.
- O2, oxygen + 2 H+, proton + 2 Reduced ferredoxin + Zeaxanthin => H2O, water + 2 Oxidized ferredoxin + Antheraxanthin in the chloroplast. zeaxanthin,NADH:oxygen oxidoreductase (EC 1.14.15.21), no gene assigned.
- 2 O2, oxygen + 4 H+, proton + 4 Reduced ferredoxin + Zeaxanthin => 2 H2O, water + 4 Oxidized ferredoxin + Violaxanthin in the chloroplast. zeaxanthin,NADH:oxygen oxidoreductase (EC 1.14.15.21), no gene assigned.
- 2 O2, oxygen + 4 H+, proton + 4 Reduced ferredoxin + beta-Carotene => 2 H2O, water + 4 Oxidized ferredoxin + Zeaxanthin in the chloroplast. beta-carotene,reduced ferredoxin [iron-sulfur] cluster:oxygen 3-oxidoreductase (EC 1.14.15.24), encoded by lcl_JABCRI010000001.1_prot_KAF8413220.1_1173 or lcl_JABCRI010000022.1_prot_KAF8379571.1_644.
- Lycopene => delta-Carotene in the chloroplast. carotenoid psi-end group lyase (decyclizing); 5.5.1.18, no gene assigned.
- delta-Carotene => alpha-Carotene in the chloroplast. carotenoid beta-end group lyase (decyclizing); 5.5.1.19, encoded by lcl_JABCRI010000007.1_prot_KAF8403597.1_1149.
- all-trans-Neurosporene <=> beta-Zeacarotene in the chloroplast. carotenoid beta-end group lyase (decyclizing); 5.5.1.19, encoded by lcl_JABCRI010000007.1_prot_KAF8403597.1_1149.
- beta-Zeacarotene <=> 7,8-Dihydro-beta-carotene in the chloroplast. carotenoid beta-end group lyase (decyclizing); 5.5.1.19, encoded by lcl_JABCRI010000007.1_prot_KAF8403597.1_1149.
- O2, oxygen + 9-cis-Violaxanthin <=> Xanthoxin + C25-Epoxy-apo-aldehyde in the chloroplast. 9-cis-Violaxanthin:9-cis-epoxycarotenoid dioxygenase (EC 1.13.11.51), encoded by HHK36_001558 or HHK36_013009 or HHK36_023367.
- O2, oxygen + 9-cis-Epoxycarotenoid <=> Xanthoxin + 12'-apo-Carotenal in the chloroplast. 9-cis-epoxycarotenoid 11,12-dioxygenase (EC 1.13.11.51), encoded by HHK36_001558 or HHK36_013009 or HHK36_023367.
- 9,15,9'-tricis-zeta-Carotene <=> 9,9'-dicis-zeta-Carotene in the chloroplast. 9,15,9'-tricis-zeta-carotene cis-trans-isomerase (EC 5.2.1.12), encoded by HHK36_013196.
- 2 Quinone + 9,9'-dicis-zeta-Carotene <=> 2 Hydroquinone + 7,9,7',9'-tetracis-Lycopene in the chloroplast. 9,9'-dicis-zeta-carotene:quinone oxidoreductase (EC 1.3.5.6), encoded by HHK36_012655 or HHK36_020611 or lcl_JABCRI010000008.1_prot_KAF8401709.1_527 or lcl_JABCRI010000014.1_prot_KAF8394403.1_693.
- Quinone + 9,9'-dicis-zeta-Carotene <=> Hydroquinone + 7,9,9'-tricis-Neurosporene in the chloroplast. 9,9'-dicis-zeta-carotene:quinone oxidoreductase (EC 1.3.5.6), encoded by HHK36_012655 or HHK36_020611 or lcl_JABCRI010000008.1_prot_KAF8401709.1_527 or lcl_JABCRI010000014.1_prot_KAF8394403.1_693.
- Quinone + 7,9,9'-tricis-Neurosporene <=> Hydroquinone + 7,9,7',9'-tetracis-Lycopene in the chloroplast. 7,9,9'-tricis-neurosporene:quinone oxidoreductase (EC 1.3.5.6), encoded by HHK36_012655 or HHK36_020611 or lcl_JABCRI010000008.1_prot_KAF8401709.1_527 or lcl_JABCRI010000014.1_prot_KAF8394403.1_693.
- 3,4-Dehydrolycopene <=> Torulene in the chloroplast. lycopene cyclase; 5.5.1.19, encoded by lcl_JABCRI010000007.1_prot_KAF8403597.1_1149.

Genes: lcl_JABCRI010000007.1_prot_KAF8403597.1_1149, HHK36_004605, HHK36_012655, HHK36_020611, lcl_JABCRI010000008.1_prot_KAF8401709.1_527, lcl_JABCRI010000014.1_prot_KAF8394403.1_693, lcl_JABCRI010000001.1_prot_KAF8413220.1_1173, lcl_JABCRI010000022.1_prot_KAF8379571.1_644, lcl_JABCRI010000018.1_prot_KAF8389617.1_91, lcl_JABCRI010000018.1_prot_KAF8389618.1_92, lcl_JABCRI010000023.1_prot_KAF8378862.1_878, HHK36_001558, HHK36_013009, HHK36_023367, HHK36_013196

Subsystem: Carotenoid metabolism